aureobasidin A biosynthesis in an organism or community that the file does not name
Subsystem of metaCycRxns (SysBioChalmers/RAVEN), a genome-scale metabolic model of an organism or community that the file does not name. It holds 10 reactions.

1. RXN-16645
   ATP + CPD-17923 + NADPH + O2 + S-Adenosyl-L-methionine + L-Valine → S-Adenosyl-homocysteine + AMP + CPD-17924 + NADP + PPi + H+ + H2O
   Evidence: PMID 19084058

2. RXN-16646
   CPD-17924 → Acyl carrier protein + R 106
   Evidence: PMID 19084058

3. aureobasidin A synthetase
   Acyl carrier protein + ATP + (2R)-2-hydroxy-4-methylpentanoic acid → AMP + CPD-17916 + PPi
   Evidence: PMID 19084058

4. aureobasidin A synthetase
   ATP + CPD-17916 + S-Adenosyl-L-methionine + L-Valine → S-Adenosyl-homocysteine + AMP + CPD-17917 + PPi + 2 H+
   Evidence: PMID 19084058

5. aureobasidin A synthetase
   ATP + CPD-17917 + L-Phenylalanine → AMP + CPD-17918 + PPi + H+
   Evidence: PMID 19084058

6. aureobasidin A synthetase
   ATP + CPD-17918 + L-Phenylalanine + S-Adenosyl-L-methionine → S-Adenosyl-homocysteine + AMP + CPD-17919 + PPi + 2 H+
   Evidence: PMID 19084058

7. aureobasidin A synthetase
   ATP + CPD-17919 + L-Proline → AMP + CPD-17920 + PPi + H+
   Evidence: PMID 19084058

8. aureobasidin A synthetase
   ATP + (+)-threo-2-amino-3-methylpentanoate + CPD-17920 → AMP + CPD-17921 + PPi + H+
   Evidence: PMID 19084058

9. aureobasidin A synthetase
   ATP + CPD-17921 + S-Adenosyl-L-methionine + L-Valine → S-Adenosyl-homocysteine + AMP + CPD-17922 + PPi + 2 H+
   Evidence: PMID 19084058

10. aureobasidin A synthetase
   ATP + CPD-17922 + L-Leucine → AMP + CPD-17923 + PPi + H+
   Evidence: PMID 19084058